One subsystem of Btheta.tcds.top5.gramNegN.cim8.manual (NoraBeier/cAAMsGEMs_of_SIHUMIx), a genome-scale metabolic model of an organism or community that the file does not name: 3 reactions and 3 genes.
The model file names no subsystems; reactions are grouped by the subsystem or pathway that their identifiers have in BiGG, VMH, KEGG or MetaCyc, so a group may be only a fragment of its pathway.

- FMN + H2O => Phosphate + Riboflavin in the cytosol. Acid phosphatase (FMN) (EC 3.1.3.102, 3.1.3.2), encoded by lcl_CP040530_1_prot_QMW85191_1_640 or lcl_CP040530_1_prot_QMW86483_1_2040.
- GTP + 3 H2O => 2 5 Diamino 6 hydroxy 4 5 phosphoribosylamino pyrimidine + Formate + 2 H+ + Diphosphate in the cytosol. GTP cyclohydrolase II, no gene assigned.
- 2 5 Diamino 6 hydroxy 4 5 phosphoribosylamino pyrimidine + H2O + H+ => 5-Amino-6-(5'-phosphoribosylamino)uracil + Ammonium in the cytosol. Diaminohydroxyphosphoribosylaminopyrimidine deaminase, encoded by lcl_CP040530_1_prot_QMW86099_1_1632.

Subsystem: Riboflavin metabolism